superpathway of chorismate metabolism in Shigella flexneri 2a str. 301
Subsystem of Shigella_1 (cgj-tang/MAMBO_MCMC_run), a genome-scale metabolic model of Shigella flexneri 2a str. 301. It holds 3 reactions and 3 genes.
The model file names no subsystems; reactions are grouped by the subsystem or pathway that their identifiers have in BiGG, VMH, KEGG or MetaCyc, so a group may be only a fragment of its pathway.

1. GTP 7,8-8,9-dihydrolase (rxn00299_c0), EC 3.5.4.16
   H2O + GTP -> Formate + H+ + 7,8-Dihydroneopterin 3'-triphosphate  (cytosol_0)
   Genes: (fig|198214.7.peg.2681) or (fig|198214.7.peg.4481)

2. ATP:2,3-dihydroxybenzoate adenylyltransferase (rxn01093_c0), EC 2.7.7.58
   ATP + 2,3-Dihydroxybenzoate <-> PPi + (2,3-Dihydroxybenzoyl)adenylate  (cytosol_0)
   Genes: fig|198214.7.peg.591

3. 1,4-dihydroxy-2-naphthoate octaprenyltransferase (rxn08333_c0), EC 2.5.1.74
   1-4-Dihydroxy-2-naphthoate + Farnesylfarnesylgeraniol -> CO2 + PPi + 2-Demethylmenaquinol 8  (cytosol_0)
   Genes: unknown gene

Genes: fig|198214.7.peg.2681, fig|198214.7.peg.4481, fig|198214.7.peg.591